A KEGG organism pathway
Organism: Planctomyces sp. SH-PL14 (Prokaryotes > Bacteria > Planctomycetota > Planctomyces)
Projected from a reference pathway through KEGG orthologs, so not all of it need apply to this organism.

Genes
rpoB (VT03_08405): DNA-directed RNA polymerase subunit beta [K03043; EC 2.7.7.6]
rpoC (VT03_08400): DNA-directed RNA polymerase subunit beta' [K03046; EC 2.7.7.6]
rpoA_1 (VT03_08550): DNA-directed RNA polymerase subunit alpha [K03040; EC 2.7.7.6]
rpoA_2 (VT03_24890): DNA-directed RNA polymerase subunit alpha [K03040; EC 2.7.7.6]
rpoZ (VT03_19670): DNA-directed RNA polymerase subunit omega [K03060; EC 2.7.7.6]

Name of this pathway: RNA polymerase - Planctomyces sp. SH-PL14
KEGG pathway pls03020
Class: Genetic Information Processing > Transcription
